Pathway: Lipopolysaccharide biosynthesis - Agrobacterium tumefaciens S33
KEGG pathway ata00540
Organism: Agrobacterium tumefaciens S33 (Prokaryotes > Bacteria > Alphaproteobacteria > Agrobacterium)
The steps and any description are KEGG's general ones. This genome's genes are matched to them by orthology.
Class: Metabolism > Glycan biosynthesis and metabolism

KDO2-lipid A biosynthesis, Raetz pathway, LpxL-LpxM type (module M00060, partly present):
1) UDP-N-acetyl-alpha-D-glucosamine => UDP-3-O-(3-hydroxytetradecanoyl)-N-acetylglucosamine. (3R)-3-Hydroxytetradecanoyl-[acyl-carrier protein] + UDP-N-acetyl-alpha-D-glucosamine <=> Acyl-carrier protein + UDP-3-O-(3-hydroxytetradecanoyl)-N-acetylglucosamine (R04567, EC 2.3.1.129). Catalysed by UDP-N-acetylglucosamine acyltransferase: AWN88_12230.
2) UDP-3-O-(3-hydroxytetradecanoyl)-N-acetylglucosamine => UDP-3-O-(3-hydroxytetradecanoyl)-D-glucosamine. UDP-3-O-(3-hydroxytetradecanoyl)-N-acetylglucosamine + H2O <=> UDP-3-O-(3-hydroxytetradecanoyl)-D-glucosamine + Acetate (R04587, EC 3.5.1.108). Catalysed by UDP-3-O-[3-hydroxymyristoyl] N-acetylglucosamine deacetylase: AWN88_15430.
3) UDP-3-O-(3-hydroxytetradecanoyl)-D-glucosamine => UDP-2,3-bis(3-hydroxytetradecanoyl)glucosamine. UDP-3-O-(3-hydroxytetradecanoyl)-D-glucosamine + (3R)-3-Hydroxytetradecanoyl-[acyl-carrier protein] <=> UDP-2,3-bis(3-hydroxytetradecanoyl)glucosamine + Acyl-carrier protein (R04550, EC 2.3.1.191). Catalysed by UDP-3-O-[3-hydroxymyristoyl] glucosamine N-acyltransferase: AWN88_12220.
4) UDP-2,3-bis(3-hydroxytetradecanoyl)glucosamine => Lipid X. UDP-2,3-bis(3-hydroxytetradecanoyl)glucosamine + H2O <=> UMP + Lipid X (R04549, EC 3.6.1.54). Catalysed by UDP-2,3-diacylglucosamine hydrolase: AWN88_12235.
5) UDP-2,3-bis(3-hydroxytetradecanoyl)glucosamine + Lipid X => Lipid A disaccharide. UDP-2,3-bis(3-hydroxytetradecanoyl)glucosamine + Lipid X <=> UDP + Lipid A disaccharide (R04606, EC 2.4.1.182). Catalysed by lipid-A-disaccharide synthase: AWN88_12240.
6) Lipid A disaccharide => 2,3,2'3'-Tetrakis(3-hydroxytetradecanoyl)-D-glucosaminyl-1,6-beta-D-glucosamine 1,4'-bisphosphate. ATP + Lipid A disaccharide <=> ADP + 2,3,2'3'-Tetrakis(3-hydroxytetradecanoyl)-D-glucosaminyl-1,6-beta-D-glucosamine 1,4'-bisphosphate (R04657, EC 2.7.1.130). Catalysed by tetraacyldisaccharide 4'-kinase: AWN88_23135.
7) 2,3,2'3'-Tetrakis(3-hydroxytetradecanoyl)-D-glucosaminyl-1,6-beta-D-glucosamine 1,4'-bisphosphate => 3-Deoxy-D-manno-octulosonyl-lipid IV(A). 2,3,2'3'-Tetrakis(3-hydroxytetradecanoyl)-D-glucosaminyl-1,6-beta-D-glucosamine 1,4'-bisphosphate + CMP-3-deoxy-D-manno-octulosonate <=> 3-Deoxy-D-manno-octulosonyl-lipid IV(A) + CMP (R04658, EC 2.4.99.12). Catalysed by 3-deoxy-D-manno-octulosonic-acid transferase: AWN88_23125.
8) 3-Deoxy-D-manno-octulosonyl-lipid IV(A) => KDO2-lipid IVA. 3-Deoxy-D-manno-octulosonyl-lipid IV(A) + CMP-3-deoxy-D-manno-octulosonate <=> KDO2-lipid IVA + CMP (R05074, EC 2.4.99.13). Catalysed by 3-deoxy-D-manno-octulosonic-acid transferase: AWN88_23125.
9) KDO2-lipid IVA => Lauroyl-KDO2-lipid IV(A). Dodecanoyl-[acyl-carrier protein] + KDO2-lipid IVA <=> Lauroyl-KDO2-lipid IV(A) + Acyl-carrier protein (R05146, EC 2.3.1.241). Catalysed by Kdo2-lipid IVA lauroyltransferase/acyltransferase: AWN88_12990.
10) Lauroyl-KDO2-lipid IV(A) => KDO2-lipid A. Reaction R05075. No gene is listed for this step.

Further reactions:
* 1-Dephospho-KDO2-lipid A => 1-PEtN-KDO2-lipid A. Phosphatidylethanolamine + 1-Dephospho-KDO2-lipid A <=> Diacylglycerol + 1-PEtN-KDO2-lipid A (R12202, EC 2.7.8.43). Catalysed by lipid A ethanolaminephosphotransferase: AWN88_05740.
* Lipid IVB => Deacyl-lipid IVB. Lipid IVB + H2O <=> Deacyl-lipid IVB + (R)-3-Hydroxymyristic acid (R12198, EC 3.1.1.-). Catalysed by lipid A 3-O-deacylase: AWN88_14470.
* 2,3,2'3'-Tetrakis(3-hydroxytetradecanoyl)-D-glucosaminyl-1,6-beta-D-glucosamine 1,4'-bisphosphate => Deacyl-lipid IVA. 2,3,2'3'-Tetrakis(3-hydroxytetradecanoyl)-D-glucosaminyl-1,6-beta-D-glucosamine 1,4'-bisphosphate + H2O <=> Deacyl-lipid IVA + (R)-3-Hydroxymyristic acid (R12199, EC 3.1.1.-). Catalysed by lipid A 3-O-deacylase: AWN88_14470.
* KDO2-lipid A => KDO2-lipid A 1-(2-aminoethyl diphosphate). Phosphatidylethanolamine + KDO2-lipid A <=> Diacylglycerol + KDO2-lipid A 1-(2-aminoethyl diphosphate) (R11555, EC 2.7.8.43). Catalysed by lipid A ethanolaminephosphotransferase: AWN88_05740.
* KDO2-lipid A 1-(2-aminoethyl diphosphate) => KDO2-lipid A 1,4'-bis(2-aminoethyl diphosphate). Phosphatidylethanolamine + KDO2-lipid A 1-(2-aminoethyl diphosphate) <=> Diacylglycerol + KDO2-lipid A 1,4'-bis(2-aminoethyl diphosphate) (R11557, EC 2.7.8.43). Catalysed by lipid A ethanolaminephosphotransferase: AWN88_05740.
* D-Arabinose 5-phosphate => 3-Deoxy-D-manno-octulosonate 8-phosphate. 3-Deoxy-D-manno-octulosonate 8-phosphate + Orthophosphate <=> Phosphoenolpyruvate + D-Arabinose 5-phosphate + H2O (R03254, EC 2.5.1.55). Catalysed by 2-dehydro-3-deoxyphosphooctonate aldolase (KDO 8-P synthase): AWN88_12285.
* 3-Deoxy-D-manno-octulosonate => CMP-3-deoxy-D-manno-octulosonate. CTP + 3-Deoxy-D-manno-octulosonate <=> Diphosphate + CMP-3-deoxy-D-manno-octulosonate (R03351, EC 2.7.7.38). Catalysed by 3-deoxy-manno-octulosonate cytidylyltransferase (CMP-KDO synthetase): AWN88_20125.
* Octadecanoyl-[acyl-carrier protein] + H. pylori KDO2-lipid IVA <=> Stearoyl-KDO2-lipid IVA + Acyl-carrier protein (R12193, EC 2.3.1.-). Catalysed by Kdo2-lipid IVA lauroyltransferase/acyltransferase: AWN88_12990.
* D-Arabinose 5-phosphate <=> D-Ribulose 5-phosphate (R01530, EC 5.3.1.13). Catalysed by arabinose-5-phosphate isomerase: AWN88_07875.
* 3-Deoxy-D-manno-octulosonyl-lipid IV(A) + CMP-3-deoxy-D-manno-octulosonate <=> Di[3-deoxy-D-manno-octulosonyl]-lipid IV(A) + CMP (R06285, EC 2.4.99.13). Catalysed by 3-deoxy-D-manno-octulosonic-acid transferase: AWN88_23125.
